A KEGG organism pathway
Organism: Nostoc sp. PCC 7120 (Prokaryotes > Bacteria > Cyanobacteriota > Nostoc)
Derived from the reference map by orthology, which does not show that the pathway is active here.

Reactions
- di-trans,poly-cis-Undecaprenyl diphosphate => di-trans,poly-cis-Undecaprenyl phosphate. di-trans,poly-cis-Undecaprenyl diphosphate + H2O <=> di-trans,poly-cis-Undecaprenyl phosphate + Orthophosphate (R05627, EC 3.6.1.27). Catalysed by undecaprenyl-diphosphatase: all1214.
- UDP-N-acetyl-D-glucosamine + di-trans,poly-cis-Undecaprenyl phosphate => N-Acetyl-alpha-D-glucosaminyl-diphospho-ditrans,octacis-undecaprenol. UDP-N-acetyl-D-glucosamine + di-trans,poly-cis-Undecaprenyl phosphate <=> N-Acetyl-alpha-D-glucosaminyl-diphospho-ditrans,octacis-undecaprenol + UMP (R12859, EC 2.7.8.33). Catalysed by UDP-GlcNAc:undecaprenyl-phosphate/decaprenyl-phosphate GlcNAc-1-phosphate transferase: all1895, alr4807.
- N-Acetyl-alpha-D-glucosaminyl-diphospho-ditrans,octacis-undecaprenol + UDP-N-acetyl-D-mannosamine => N-Acetyl-beta-D-mannosaminyl-(1->4)-N-acetyl-alpha-D-glucosaminyl-diphospho-ditrans,octacis-undecaprenol. UDP-N-acetyl-D-mannosamine + N-Acetyl-alpha-D-glucosaminyl-diphospho-ditrans,octacis-undecaprenol <=> N-Acetyl-beta-D-mannosaminyl-(1->4)-N-acetyl-alpha-D-glucosaminyl-diphospho-ditrans,octacis-undecaprenol + UDP (R06129, EC 2.4.1.187). Catalysed by N-acetylglucosaminyldiphosphoundecaprenol N-acetyl-beta-D-mannosaminyltransferase: rffM (alr1705).

Other genes on the map
- all0187: transcriptional regulator [K01005; EC 2.7.8.-]
- alr2479: transcriptional regulator [K01005; EC 2.7.8.-]
- all4422: UDP-N-acetyl-D-mannosamine transferase

The pathway described above: Teichoic acid biosynthesis - Nostoc sp. PCC 7120
KEGG pathway ana00552
Class: Metabolism > Glycan biosynthesis and metabolism

Teichoic acids (TAs) are a class of cell surface glycopolymers found in the cell wall of Gram-positive bacteria. They are anionic polymers consisting of glycerol phosphate (GroP) or ribitol phosphate (RboP) repeat units linked by phosphodiester bonds. There are two types of teichoic acids: wall teichoic acid (WTA), which is attached to peptidoglycan by a disaccharide linkage unit, and lipoteichoic acid (LTA), which is attached to the plasma membrane by the Glc-DAG anchor. The repat units of both WTA and LTA may further be modified by glycosyl residues and/or D-alanine esters, generating structural variations.
